One subsystem of Lactobacillus salivarius strain An84 (Tjmoutinho/Lactobacillus), a genome-scale metabolic model of Ligilactobacillus salivarius: 23 reactions and 29 genes.
The model file names no subsystems; reactions are grouped by the subsystem or pathway that their identifiers have in BiGG, VMH, KEGG or MetaCyc, so a group may be only a fragment of its pathway.

- ATP + Oxaloacetate => ADP + CO2 + Phosphoenolpyruvate in the cytosol. ATP:oxaloacetate carboxy-lyase (transphosphorylating;phosphoenolpyruvate-forming) (EC 4.1.1.49), encoded by 1624__SBML_DOTNSBML_DOT__peg_._1368.
- Oxaloacetate + ITP <=> CO2 + Phosphoenolpyruvate + IDP in the cytosol. ITP:oxaloacetate carboxy-lyase (adding ITP; phosphoenolpyruvate-forming) (EC 4.1.1.32), encoded by 1624__SBML_DOTNSBML_DOT__peg_._1206.
- ATP + Pyruvate <=> ADP + Phosphoenolpyruvate + H+ in the cytosol. ATP:pyruvate 2-O-phosphotransferase (EC 2.7.1.40), encoded by 1624__SBML_DOTNSBML_DOT__peg_._895.
- 2-Phospho-D-glycerate <=> H2O + Phosphoenolpyruvate in the cytosol. 2-phospho-D-glycerate hydro-lyase (phosphoenolpyruvate-forming) (EC 4.2.1.11), encoded by 1624__SBML_DOTNSBML_DOT__peg_._793.
- H2O + Salicin-6P => beta-D-Glucose 6-phosphate + Saligenin in the cytosol. Salicin 6-phosphate glucohydrolase (EC 3.2.1.86), encoded by 1624__SBML_DOTNSBML_DOT__peg_._629 or 1624__SBML_DOTNSBML_DOT__peg_._629.
- beta-D-Glucose 6-phosphate <=> D-fructose-6-phosphate in the cytosol. beta-D-Glucose 6-phosphate ketol-isomerase (EC 5.3.1.9), encoded by 1624__SBML_DOTNSBML_DOT__peg_._680.
- ATP + beta-D-Glucose <=> ADP + H+ + beta-D-Glucose 6-phosphate in the cytosol. ATP:beta-D-glucose 6-phosphotransferase (EC 2.7.1.1, 2.7.1.2), encoded by 1624__SBML_DOTNSBML_DOT__peg_._311.
- D-glucose-6-phosphate <=> beta-D-Glucose 6-phosphate in the cytosol. alpha-D-Glucose 6-phosphate ketol-isomerase (EC 5.1.3.15, 5.3.1.9), encoded by 1624__SBML_DOTNSBML_DOT__peg_._680.
- NAD + Phosphate + Glyceraldehyde3-phosphate <=> NADH + H+ + 1,3-Bisphospho-D-glycerate in the cytosol. D-Glyceraldehyde-3-phosphate:NAD+ oxidoreductase(phosphorylating) (EC 1.2.1.12, 1.2.1.59), encoded by 1624__SBML_DOTNSBML_DOT__peg_._796.
- ATP + 3-Phosphoglycerate <=> ADP + 1,3-Bisphospho-D-glycerate in the cytosol. ATP:3-phospho-D-glycerate 1-phosphotransferase (EC 2.7.2.3), encoded by 1624__SBML_DOTNSBML_DOT__peg_._795.
- H+ + 1,3-Bisphospho-D-glycerate <=> DPG in the cytosol. 3-phospho-D-glycerate 1,2-phosphomutase (EC 5.4.2.1, 5.4.2.4), encoded by 1624__SBML_DOTNSBML_DOT__peg_._806.
- Oxaloacetate + GTP => CO2 + GDP + Phosphoenolpyruvate in the cytosol. GTP:oxaloacetate carboxy-lyase (adding GTP;phosphoenolpyruvate-forming) (EC 4.1.1.32), encoded by 1624__SBML_DOTNSBML_DOT__peg_._1206.
- NAD + L-Lactate <=> NADH + Pyruvate + H+ in the cytosol. (S)-Lactate:NAD+ oxidoreductase (EC 1.1.1.27), encoded by (1624__SBML_DOTNSBML_DOT__peg_._1297 or 1624__SBML_DOTNSBML_DOT__peg_._161 or 1624__SBML_DOTNSBML_DOT__peg_._2009) or (1624__SBML_DOTNSBML_DOT__peg_._1297 or 1624__SBML_DOTNSBML_DOT__peg_._161 or 1624__SBML_DOTNSBML_DOT__peg_._2009).
- Pyruvate + TPP + H+ => CO2 + 2-Hydroxyethyl-ThPP in the cytosol. pyruvate:thiamin diphosphate acetaldehydetransferase (decarboxylating) (EC 1.2.4.1, 2.2.1.6, 4.1.1.1), encoded by 1624__SBML_DOTNSBML_DOT__peg_._1336 or (1624__SBML_DOTNSBML_DOT__peg_._1017 and 1624__SBML_DOTNSBML_DOT__peg_._1018).
- Lipoamide + 2-Hydroxyethyl-ThPP <=> TPP + S-Acetyldihydrolipoamide in the cytosol. 2-(alpha-Hydroxyethyl)thiamine diphosphate:lipoamide (EC 1.2.4.1), encoded by 1624__SBML_DOTNSBML_DOT__peg_._1017 and 1624__SBML_DOTNSBML_DOT__peg_._1018.
- Acetyl-CoA + Dihydrolipoamide <=> CoA + S-Acetyldihydrolipoamide in the cytosol. acetyl-CoA:enzyme N6-(dihydrolipoyl)lysine S-acetyltransferase (EC 2.3.1.12), encoded by 1624__SBML_DOTNSBML_DOT__peg_._1019.
- Glyceraldehyde3-phosphate <=> Glycerone-phosphate in the cytosol. D-glyceraldehyde-3-phosphate aldose-ketose-isomerase (EC 5.3.1.1), encoded by 1624__SBML_DOTNSBML_DOT__peg_._794.
- 2 H+ + 2 Glucose-1-phosphate <=> D-Glucose + alpha-D-glucose-1,6-biphosphate in the cytosol. D-Glucose-1-phosphate:D-glucose-1-phosphate 6-phosphotransferase (EC 2.7.1.41), encoded by 1624__SBML_DOTNSBML_DOT__peg_._2061.
- D-Glucose <=> beta-D-Glucose in the cytosol. D-glucose 1-epimerase (EC 5.1.3.3), encoded by 1624__SBML_DOTNSBML_DOT__peg_._39 or 1624__SBML_DOTNSBML_DOT__peg_._495.
- H2O + Arbutin-6P => Quinol + beta-D-Glucose 6-phosphate in the cytosol. Arbutin 6-phosphate glucohydrolase (EC 3.2.1.86), encoded by 1624__SBML_DOTNSBML_DOT__peg_._629 or 1624__SBML_DOTNSBML_DOT__peg_._629.
- 2-Phospho-D-glycerate <=> 3-Phosphoglycerate in the cytosol. 2-Phospho-D-glycerate 2,3-phosphomutase (EC 5.4.2.1, 5.4.2.11, 5.4.2.12), encoded by 1624__SBML_DOTNSBML_DOT__peg_._31 or 1624__SBML_DOTNSBML_DOT__peg_._44 or 1624__SBML_DOTNSBML_DOT__peg_._867 or 1624__SBML_DOTNSBML_DOT__peg_._982.
- NAD + Ethanol <=> NADH + H+ + Acetaldehyde in the cytosol. Ethanol:NAD+ oxidoreductase (EC 1.1.1.1, 1.1.1.71), encoded by (1624__SBML_DOTNSBML_DOT__peg_._1868 or 1624__SBML_DOTNSBML_DOT__peg_._597 or 1624__SBML_DOTNSBML_DOT__peg_._996) or (1624__SBML_DOTNSBML_DOT__peg_._1868 or 1624__SBML_DOTNSBML_DOT__peg_._597 or 1624__SBML_DOTNSBML_DOT__peg_._996).
- Glucose-1-phosphate <=> D-glucose-6-phosphate in the cytosol. alpha-D-Glucose 1-phosphate 1,6-phosphomutase (EC 5.4.2.2, 5.4.2.5), encoded by 1624__SBML_DOTNSBML_DOT__peg_._497.

Genes: 1624__SBML_DOTNSBML_DOT__peg_._1368, 1624__SBML_DOTNSBML_DOT__peg_._1017, 1624__SBML_DOTNSBML_DOT__peg_._1018, 1624__SBML_DOTNSBML_DOT__peg_._1206, 1624__SBML_DOTNSBML_DOT__peg_._895, 1624__SBML_DOTNSBML_DOT__peg_._629, 1624__SBML_DOTNSBML_DOT__peg_._796, 1624__SBML_DOTNSBML_DOT__peg_._680, 1624__SBML_DOTNSBML_DOT__peg_._1297, 1624__SBML_DOTNSBML_DOT__peg_._161, 1624__SBML_DOTNSBML_DOT__peg_._2009, 1624__SBML_DOTNSBML_DOT__peg_._794, 1624__SBML_DOTNSBML_DOT__peg_._1019, 1624__SBML_DOTNSBML_DOT__peg_._311, 1624__SBML_DOTNSBML_DOT__peg_._2061, 1624__SBML_DOTNSBML_DOT__peg_._795, 1624__SBML_DOTNSBML_DOT__peg_._31, 1624__SBML_DOTNSBML_DOT__peg_._44, 1624__SBML_DOTNSBML_DOT__peg_._867, 1624__SBML_DOTNSBML_DOT__peg_._982, 1624__SBML_DOTNSBML_DOT__peg_._1868, 1624__SBML_DOTNSBML_DOT__peg_._597, 1624__SBML_DOTNSBML_DOT__peg_._996, 1624__SBML_DOTNSBML_DOT__peg_._1336, 1624__SBML_DOTNSBML_DOT__peg_._793, 1624__SBML_DOTNSBML_DOT__peg_._806, 1624__SBML_DOTNSBML_DOT__peg_._497, 1624__SBML_DOTNSBML_DOT__peg_._39, 1624__SBML_DOTNSBML_DOT__peg_._495

Subsystem: Glycolysis / Gluconeogenesis